Chlorocyclohexane and chlorobenzene degradation in Ketogulonicigenium vulgare (strain Y25)
Subsystem of Path2Models BMID000000141904, a genome-scale metabolic model of Ketogulonicigenium vulgare (strain Y25). It holds 2 reactions and 1 gene.
The model assigns no subsystems; reactions are grouped by the KEGG pathway of their KEGG reaction, so a group may be only a fragment of its pathway. Arrows are two-way because the pipeline did not curate directions.

reaction | equation | compartment | EC | gene rule | PMID
MNXR7517_i: benzene,NADH:oxygene 1,2-oxidoreductase | H(+) + NADH(2-) + benzene + dioxygen <=> cis-1,2-dihydrobenzene-1,2-diol + NAD(+) | intracellular | 1.14.12.3 | EIO_0493 | -
MNXR16113_i: R05446 | H2O + Cl(-) + 5-chlorohydroxyquinol + 2 NAD(+) <=> H(+) + 2 NADH(2-) + 2,5-dichloro-p-quinol + dioxygen | intracellular | 1.14.13.- | EIO_0493 | -